Biosynthesis of unsaturated fatty acids in Xanthomonas citri subsp. citri Aw12879
Subsystem of Path2Models BMID000000142287, a genome-scale metabolic model of Xanthomonas citri subsp. citri Aw12879. It holds 11 reactions and 15 genes.
The model assigns no subsystems; reactions are grouped by the KEGG pathway of their KEGG reaction, so a group may be only a fragment of its pathway. Arrows are two-way because the pipeline did not curate directions.

1. R07764, EC 4.2.1.134
   H2O + (2E)-Octadecenoyl-[acp] <-> 3-Hydroxyoctadecanoyl-[acp]  (intracellular)
   Genes: XCAW_02934

2. R07763, EC 1.1.1.100
   H(+) + 3-Oxostearoyl-[acp] + NADPH <-> 3-Hydroxyoctadecanoyl-[acp] + NADP(+)  (intracellular)
   Genes: XCAW_00209 or XCAW_00471 or XCAW_00791 or XCAW_00844 or XCAW_01227

3. R07759, EC 1.1.1.-, 1.1.1.211, 1.1.1.330
   H(+) + 3-oxooctadecanoyl-CoA(4-) + NADPH <-> 3-hydroxyoctadecanoyl-CoA(4-) + NADP(+)  (intracellular)
   Genes: XCAW_00209 or XCAW_00471 or XCAW_00791 or XCAW_00844 or XCAW_01227

4. R07762, EC 2.3.1.179, 2.3.1.199, 2.3.1.41
   CO(2) + 3-Oxostearoyl-[acp] + holo-[acyl-carrier protein] <-> carboxyacetyl-[acyl-carrier protein] + palmitoyl-[acyl-carrier protein]  (intracellular)
   Genes: XCAW_01229 or XCAW_00214 or XCAW_04326

5. R07951, EC 4.2.1.-
   H2O + (2E,6Z,9Z,12Z,15Z,18Z)-Tetracosahexa-2,6,9,12,15,18-enoyl-CoA <-> (6Z,9Z,12Z,15Z,18Z)-3-Hydroxytetracosapenta-6,9,12,15,18-enoyl-CoA  (intracellular)
   Genes: XCAW_03030

6. Stearoyl-CoA hydrolase, EC 3.1.2.2, 3.1.2.20
   H2O + stearoyl-CoA(4-) <-> H(+) + CoA + stearate  (intracellular)
   Genes: XCAW_03110 or XCAW_03746

7. Palmitoyl-CoA hydrolase, EC 3.1.2.2, 3.1.2.22
   H2O + palmitoyl-CoA <-> H(+) + palmitate + CoA  (intracellular)
   Genes: XCAW_03110 or XCAW_03746 or XCAW_02519

8. Acyl-[acyl-carrier-protein],hydrogen-donor:oxygen oxidoreductase, EC 1.14.19.2
   Oleoyl-[acyl-carrier protein] + 2 H2O + an oxidized electron acceptor <-> Octadecanoyl-[acyl-carrier protein] + AH2 + dioxygen  (intracellular)
   Genes: XCAW_00576 or XCAW_02966

9. steroyl-CoA,hydrogen-donor:oxygen oxidoreductase, EC 1.14.19.1
   2 H(+) + 2 ferrocytochrome b5 + stearoyl-CoA(4-) + dioxygen <-> 2 ferricytochrome b5 + 2 H2O + oleoyl-CoA(4-)  (intracellular)
   Genes: XCAW_00576 or XCAW_02966

10. Oleoyl-CoA hydrolase, EC 3.1.2.-, 3.1.2.2, 3.1.2.20
   H2O + oleoyl-CoA(4-) <-> H(+) + CoA + oleate  (intracellular)
   Genes: XCAW_03110 or XCAW_03746

11. R07935, EC 4.2.1.-, 4.2.1.74
   H2O + (2E,6Z,9Z,12Z,15Z,18Z,21Z)-Tetracosahepta-2,6,9,12,15,18,21-enoyl- CoA <-> (6Z,9Z,12Z,15Z,18Z,21Z)-3-Hydroxytetracosahexa-6,9,12,15,18,21- enoyl-CoA  (intracellular)
   Genes: XCAW_03030